Organism: Campylobacter jejuni RM1221
Category: Metabolite Pathway / Metabolic
Propagated by homology from SMP0000845

Summary
D-allose can be used as source of carbon for E.coli. D-allose is imported into E.coli by D-allose ABC transporter without phosphorylation. Allose-6-phosphate isomerase and allulose-6-phosphate 3-epimerase catalyze the remaining reactions resulting in D-allulose 6 phosphate and Beta-D-fructofuranose 6-phosphate respectively. Once Beta D fructofuranose 6-phosphate is synthesized, it can be used in the glycolysis and pyruvatedehydrogenase pathway.

Pathway: D-Allulose Degradation (SMP0403649)